Transport, solvent extrusion in an organism or community that the file does not name
Subsystem of SRR9222396.asm1 (Gibbons-Lab/2021_microbiome_course_data), a genome-scale metabolic model of an organism or community that the file does not name. It holds 15 reactions and 3 genes.
The model file names no subsystems; reactions are grouped by the subsystem or pathway that their identifiers have in BiGG, VMH, KEGG or MetaCyc, so a group may be only a fragment of its pathway.

1. Ampicilin  transport out via proton antiport TtgABC system  periplasmexternal
   Ampicillin [periplasm] + H+ [periplasm] → Ampicillin [extracellular space] + H+ [cytosol]
   Genes: k141_125_85 or k141_174_3

2. Chloramphenicol extrusion
   Chloramphenicol [cytosol] + H+ [periplasm] → Chloramphenicol [extracellular space] + H+ [cytosol]
   Genes: k141_125_85 or k141_174_3

3. Chloramphenicol extrusion via ABC system
   ATP [cytosol] + Chloramphenicol [cytosol] + H2O [cytosol] → ADP [cytosol] + Chloramphenicol [extracellular space] + H+ [cytosol] + Phosphate [cytosol]
   Genes: k141_99_5

4. Formaldehyde extrusion pump
   Formaldehyde [cytosol] + H+ [periplasm] → Formaldehyde [extracellular space] + H+ [cytosol]
   Genes: k141_174_3

5. Indole 3 acetic acid export  periplasm
   H+ [periplasm] + Indole 3 acetate [cytosol] → H+ [cytosol] + Indole 3 acetate [periplasm]

6. Indole transport out via proton antiport  cytosolexternal
   H+ [periplasm] + Indole [cytosol] → H+ [cytosol] + Indole [extracellular space]
   Genes: k141_125_85 or k141_174_3

7. Indole transport out via proton antiport  periplasmexternal
   H+ [periplasm] + Indole [periplasm] → H+ [cytosol] + Indole [extracellular space]
   Genes: k141_125_85 or k141_174_3

8. M xylene  transport out via proton antiport  cytosolexternal
   H+ [periplasm] + M-Xylene [cytosol] → H+ [cytosol] + M-Xylene [extracellular space]
   Genes: k141_125_85 or k141_174_3

9. M xylene transport out via proton antiport  periplasmexternal
   H+ [periplasm] + M-Xylene [periplasm] → H+ [cytosol] + M-Xylene [extracellular space]
   Genes: k141_125_85 or k141_174_3

10. Phenylethanol extrusiont via ABC system
   ATP [cytosol] + H2O [cytosol] + Phenylethyl alcohol [cytosol] → ADP [cytosol] + H+ [cytosol] + Phenylethyl alcohol [extracellular space] + Phosphate [cytosol]
   Genes: k141_99_5

11. P xylene  transport out via proton antiport  cytosolexternal
   H+ [periplasm] + P-methyltoluene [cytosol] → H+ [cytosol] + P-methyltoluene [extracellular space]
   Genes: k141_125_85 or k141_174_3

12. P xylene transport out via proton antiport  periplasmexternal
   H+ [periplasm] + P-methyltoluene [periplasm] → H+ [cytosol] + P-methyltoluene [extracellular space]
   Genes: k141_125_85 or k141_174_3

13. Toluene  transport out via proton antiport  cytosolexternal
   H+ [periplasm] + Toluene [cytosol] → H+ [cytosol] + Toluene [extracellular space]
   Genes: k141_125_85 or k141_174_3

14. Toluene transport out via proton antiport  periplasmexternal
   H+ [periplasm] + Toluene [periplasm] → H+ [cytosol] + Toluene [extracellular space]
   Genes: k141_125_85 or k141_174_3

15. Tetracycline transport via TtgABC  system
   H+ [periplasm] + Tetracycline [cytosol] → H+ [cytosol] + Tetracycline [extracellular space]
   Genes: k141_125_85 or k141_174_3